A KEGG organism pathway
Organism: Streptococcus iners (Prokaryotes > Bacteria > Bacilli > Streptococcus)
The steps and any description are KEGG's general ones. This genome's genes are matched to them by orthology.
Only part of this genome's gene assignments is listed here.

Reactions:
  Hydrogen sulfide => L-Cysteine. O-Acetyl-L-serine + Hydrogen sulfide <=> L-Cysteine + Acetate (R00897, EC 2.5.1.47). Catalysed by cysteine synthase: cysK (PW252_02155).

This pathway is Sulfur cycle - Streptococcus iners.
KEGG pathway sins01320
Class: Pathway map

Modules complete in this genome:
  Cysteine biosynthesis, serine => cysteine (M00021)
